One subsystem of Model Exported from COBRA Toolbox (emilpaulitz/PCM), a genome-scale metabolic model of Arabidopsis thaliana: 4 reactions and 12 genes.

- NADH + CO2, carbon dioxide + 2 H+, proton + 2-Oxobutanoate <-> NAD+ + D-erythro-3-Methylmalate in the chloroplast. (2R,3S)-3-methylmalate:NAD+ oxidoreductase (EC 1.1.1.85), encoded by IMD1 or IMD3 or IMD2.
- (R)-2-Methylmalate -> H2O, water + 2-Methylmaleate in the chloroplast. (R)-2-methylmalate hydro-lyase (2-methylmaleate-forming) (EC 4.2.1.35), encoded by GRMZM5G840002_T02.CDS or GRMZM2G010044_T03.CDS or GRMZM2G370852_T01.CDS or GRMZM2G010044_T02.CDS or GRMZM2G370852_T03.CDS or GRMZM2G010044_T01.CDS or GRMZM2G010044_T04.CDS or GRMZM5G840002_T03.CDS or GRMZM5G840002_T01.CDS. Evidence and GPR from Uniprot or BRENDA
- H2O, water + 2-Methylmaleate -> D-erythro-3-Methylmalate in the chloroplast. 2-methylmaleate hydratase; (EC 4.2.1.35), encoded by GRMZM5G840002_T02.CDS or GRMZM2G370852_T03.CDS or GRMZM2G010044_T01.CDS or GRMZM2G370852_T01.CDS or GRMZM5G840002_T03.CDS or GRMZM5G840002_T01.CDS. Evidence and GPR from Uniprot or BRENDA
- H2O, water + Pyruvate + [FA0705] CoA 2:0 [Acetyl coenzyme A] + H+, proton -> CoA + (R)-2-Methylmalate in the chloroplast. rxn05109 (EC 2.3.3.21), encoded by unknown gene. Evidence and GPR from Uniprot or BRENDA

Genes: IMD1, IMD3, IMD2, GRMZM5G840002_T02.CDS, GRMZM2G010044_T03.CDS, GRMZM2G370852_T01.CDS, GRMZM2G010044_T02.CDS, GRMZM2G370852_T03.CDS, GRMZM2G010044_T01.CDS, GRMZM2G010044_T04.CDS, GRMZM5G840002_T03.CDS, GRMZM5G840002_T01.CDS

Subsystem: C5-Branched dibasic acid metabolism